Biosynthesis of ansamycins in Thalassolituus oleivorans MIL-1
Subsystem of Path2Models BMID000000142820, a genome-scale metabolic model of Thalassolituus oleivorans MIL-1. It holds 1 reaction and 1 gene.
The model assigns no subsystems; reactions are grouped by the KEGG pathway of their KEGG reaction, so a group may be only a fragment of its pathway. Arrows are two-way because the pipeline did not curate directions.

- sedoheptulose 7-phosphate(2-) + 1-deoxy-1-imino-D-erythrose 4-phosphate <-> 3-amino-3-deoxy-D-fructose 6-phosphate + D-ribose 5-phosphate in the intracellular. sedoheptulose-7-phosphate:D-glyceraldehyde-3-phosphate glycolaldehydetransferase (EC 2.2.1.-, 2.2.1.1), encoded by tkt.